One subsystem of Idiomarina loihiensis L2TR (ModelSEED/ProjectNotebooks), a genome-scale metabolic model of Idiomarina loihiensis L2TR: 5 reactions and 5 genes.
The model file names no subsystems; reactions are grouped by the subsystem or pathway that their identifiers have in BiGG, VMH, KEGG or MetaCyc, so a group may be only a fragment of its pathway.

1. dTTP:alpha-D-glucose-1-phosphate thymidylyltransferase, EC 2.7.7.24
   Glucose-1-phosphate + TTP <=> PPi + dTDPglucose  (cytosol)
   Genes: peg_738

2. dTDPglucose 4,6-hydro-lyase, EC 4.2.1.46
   dTDPglucose => H2O + dTDP-4-oxo-6-deoxy-D-glucose  (cytosol)
   Genes: peg_877 or peg_737

3. dTDP-4-dehydro-6-deoxy-D-glucose 3,5-epimerase, EC 5.1.3.13
   dTDP-4-oxo-6-deoxy-D-glucose <=> dTDP-4-oxo-L-rhamnose  (cytosol)
   Genes: INITIAL

4. dTDP-6-deoxy-L-mannose:NADP+ 4-oxidoreductase, EC 1.1.1.133
   dTDP-rhamnose + NADP <=> dTDP-4-oxo-L-rhamnose + NADPH + H+  (cytosol)
   Genes: INITIAL

5. 1D-myo-Inositol 3-phosphate phosphahydrolase, EC 3.1.3.25
   H2O + Inositol 3-phosphate => L-Inositol + Phosphate + H+  (cytosol)
   Genes: peg_2030

Genes: peg_738, peg_877, peg_737, peg_2030, INITIAL

Subsystem: Streptomycin biosynthesis